Starch and sucrose metabolism in an organism or community that the file does not name
Subsystem of modelseedpy_model_04 (C-CoMP-STC/GEM-mit1002), a genome-scale metabolic model of an organism or community that the file does not name. It holds 9 reactions and 7 genes.
The model file names no subsystems; reactions are grouped by the subsystem or pathway that their identifiers have in BiGG, VMH, KEGG or MetaCyc, so a group may be only a fragment of its pathway.

1. maltose glucohydrolase (rxn00022_c0), EC 3.2.1.20
   H2O + Maltose -> 2 D-Glucose  (cytosol)
   Genes: 2796

2. Amylomaltase (maltotetraose) (rxn08127_c0), EC 2.4.1.25, 2.4.1.8, 3.2.1.20
   Maltose + Maltotetraose <-> D-Glucose + Maltopentaose  (cytosol)
   Genes: 2317

3. Maltose:phosphate 1-beta-D-glucosyltransferase (rxn01132_c0), EC 2.4.1.8
   Phosphate + Maltose <-> D-Glucose + beta-D-Glucose 1-phosphate  (cytosol)
   Genes: 1473

4. Amylomaltase (maltopentaose) (rxn08128_c0), EC 2.4.1.25, 2.4.1.8, 3.2.1.20
   Maltose + Maltopentaose <-> D-Glucose + Maltohexaose  (cytosol)
   Genes: 2317

5. Amylomaltase (maltotriose) (rxn08126_c0), EC 2.4.1.25, 2.4.1.8, 3.2.1.20
   Maltose + Amylotriose <-> D-Glucose + Maltotetraose  (cytosol)
   Genes: 2317

6. alpha,alpha-Trehalose glucohydrolase (rxn00007_c0), EC 3.2.1.28
   H2O + TRHL <-> 2 D-Glucose  (cytosol)
   Genes: 340

7. beta-D-Glucose 1-phosphate 1,6-phosphomutase (rxn01967_c0), EC 5.4.2.6
   beta-D-Glucose 1-phosphate <-> beta-D-Glucose 6-phosphate  (cytosol)

8. sucrose:phosphate alpha-D-glucosyltransferase (rxn00577_c0), EC 2.4.1.7
   Phosphate + Sucrose <-> D-Fructose + Glucose-1-phosphate  (cytosol)
   Genes: 2422

9. ATP:alpha-D-glucose-1-phosphate adenylyltransferase (rxn00695_c0), EC 2.7.7.27
   ATP + Glucose-1-phosphate -> PPi + ADPglucose  (cytosol)
   Genes: 968 or 1597

Genes: 2796, 2317, 968, 1597, 1473, 340, 2422